One subsystem of Lactobacillus gasseri CECT 5714 (Tjmoutinho/Lactobacillus), a genome-scale metabolic model of Lactobacillus gasseri CECT 5714: 6 reactions and 4 genes.
The model file names no subsystems; reactions are grouped by the subsystem or pathway that their identifiers have in BiGG, VMH, KEGG or MetaCyc, so a group may be only a fragment of its pathway.

- H2O + NAD + D-Erythrose4-phosphate -> NADH + 2 H+ + 4-Phosphoerythronate in the cytosol. D-erythrose 4-phosphate:NAD+ oxidoreductase (EC 1.2.1.72), encoded by 1185324_._3_._peg_._1623.
- ATP + Pyridoxal <-> ADP + Pyridoxal phosphate + H+ in the cytosol. ATP:pyridoxal 5'-phosphotransferase (EC 2.7.1.35), encoded by 1185324_._3_._peg_._447 or 1185324_._3_._peg_._46.
- H2O + 4-(Phosphonooxy)-threonine -> Phosphate + 4-Hydroxy-L-threonine in the cytosol. O-Phospho-4-hydroxy-L-threonine phospho-lyase (adding water) (EC 4.2.3.1), encoded by 1185324_._3_._peg_._44.
- ATP + Pyridoxol <-> ADP + H+ + Pyridoxine phosphate in the cytosol. ATP:pyridoxine 5'-phosphotransferase (EC 2.7.1.-, 2.7.1.35), encoded by 1185324_._3_._peg_._447 or 1185324_._3_._peg_._46.
- ATP + PM <-> ADP + H+ + Pyridoxamine phosphate in the cytosol. ATP:pyridoxal 5'-phosphotransferase (EC 2.7.1.35), encoded by 1185324_._3_._peg_._447 or 1185324_._3_._peg_._46.
- L-Glutamine + Glyceraldehyde3-phosphate + D-Ribulose5-phosphate -> 3 H2O + Phosphate + Pyridoxal phosphate + L-Glutamate + H+ in the cytosol. Pyridoxal 5-phosphate synthase, no gene assigned.

Genes: 1185324_._3_._peg_._1623, 1185324_._3_._peg_._447, 1185324_._3_._peg_._46, 1185324_._3_._peg_._44

Subsystem: Vitamin B6 metabolism